# 2-Oxocarboxylic acid metabolism - Paenibacillus polymyxa Sb3-1
KEGG pathway ppoy01210
Organism: Paenibacillus polymyxa Sb3-1 (Prokaryotes > Bacteria > Bacilli > Paenibacillus)
Projected from a reference pathway through KEGG orthologs, so not all of it need apply to this organism.
Class: Pathway map

2-Oxocarboxylic acids, also called 2-oxo acids and alpha-keto acids, are the most elementary set of metabolites that includes pyruvate (2-oxopropanoate), 2-oxobutanoate, oxaloacetate (2-oxosuccinate) and 2-oxoglutarate. This diagram illustrates the architecture of chain extension and modification reaction modules for 2-oxocarboxylic acids. The chain extension module RM001 is a tricarboxylic pathway where acetyl-CoA derived carbon is used to extend the chain length by one. The chain modification modules RM002 (including RM032) and RM033, together with a reductive amination step (RC00006 or RC00036), generate basic and branched-chain amino acids, respectively. The modification module RM030 is used in the biosynthesis of glucosinolates, a class of plant secondary metabolites, for conversion to oxime followed by addition of thio-glucose moiety. Furthermore, the chain extension from 2-oxoadipate to 2-oxosuberate is followed by coenzyme B biosynthesis in methonogenic archaea.

Valine/isoleucine biosynthesis, pyruvate => valine / 2-oxobutanoate => isoleucine (module M00019, complete in this genome)
Step 1: Pyruvate => (S)-2-Acetolactate. (S)-2-Acetolactate + CO2 <=> 2 Pyruvate (R00226, EC 2.2.1.6). Catalysed by acetolactate synthase I/II/III large subunit: RE92_01685, RE92_04815, RE92_11295; acetolactate synthase I/III small subunit: RE92_04810.
Step 2: (S)-2-Acetolactate <=> 3-Hydroxy-3-methyl-2-oxobutanoic acid (R05071, EC 1.1.1.86). Catalysed by ketol-acid reductoisomerase: RE92_04805.
Step 3: 3-Hydroxy-3-methyl-2-oxobutanoic acid => (R)-2,3-Dihydroxy-3-methylbutanoate. (R)-2,3-Dihydroxy-3-methylbutanoate + NADP+ <=> 3-Hydroxy-3-methyl-2-oxobutanoic acid + NADPH + H+ (R04440, EC 1.1.1.86). Catalysed by ketol-acid reductoisomerase: RE92_04805.
Alternative to steps 2-3: (S)-2-Acetolactate => (R)-2,3-Dihydroxy-3-methylbutanoate. (R)-2,3-Dihydroxy-3-methylbutanoate + NADP+ <=> (S)-2-Acetolactate + NADPH + H+ (R04439, EC 1.1.1.86). Catalysed by ketol-acid reductoisomerase: RE92_04805.
Step 4: (R)-2,3-Dihydroxy-3-methylbutanoate => 3-Methyl-2-oxobutanoic acid. (R)-2,3-Dihydroxy-3-methylbutanoate <=> 3-Methyl-2-oxobutanoic acid + H2O (R04441, EC 4.2.1.9). Catalysed by dihydroxy-acid dehydratase: RE92_18280.
Step 5: 3-Methyl-2-oxobutanoic acid <=> L-Valine. L-Valine + 2-Oxoglutarate <=> 3-Methyl-2-oxobutanoic acid + L-Glutamate (R01214, EC 2.6.1.42). Catalysed by branched-chain amino acid aminotransferase: RE92_17925.
Step 6: New starting compound: 2-Oxobutanoate => (S)-2-Aceto-2-hydroxybutanoate. Pyruvate + 2-Oxobutanoate <=> (S)-2-Aceto-2-hydroxybutanoate + CO2 (R08648, EC 2.2.1.6). Catalysed by acetolactate synthase I/II/III large subunit: RE92_01685, RE92_04815, RE92_11295; acetolactate synthase I/III small subunit: RE92_04810.
Step 7: (S)-2-Aceto-2-hydroxybutanoate <=> (R)-3-Hydroxy-3-methyl-2-oxopentanoate (R05069, EC 1.1.1.86). Catalysed by ketol-acid reductoisomerase: RE92_04805.
Step 8: (R)-3-Hydroxy-3-methyl-2-oxopentanoate => (R)-2,3-Dihydroxy-3-methylpentanoate. (R)-2,3-Dihydroxy-3-methylpentanoate + NADP+ <=> (R)-3-Hydroxy-3-methyl-2-oxopentanoate + NADPH + H+ (R05068, EC 1.1.1.86). Catalysed by ketol-acid reductoisomerase: RE92_04805.
Step 9: (R)-2,3-Dihydroxy-3-methylpentanoate => (S)-3-Methyl-2-oxopentanoic acid. (R)-2,3-Dihydroxy-3-methylpentanoate <=> (S)-3-Methyl-2-oxopentanoic acid + H2O (R05070, EC 4.2.1.9). Catalysed by dihydroxy-acid dehydratase: RE92_18280.
Step 10: (S)-3-Methyl-2-oxopentanoic acid <=> L-Isoleucine. L-Isoleucine + 2-Oxoglutarate <=> (S)-3-Methyl-2-oxopentanoic acid + L-Glutamate (R02199, EC 2.6.1.42). Catalysed by branched-chain amino acid aminotransferase: RE92_17925.

Citrate cycle, first carbon oxidation, oxaloacetate => 2-oxoglutarate (module M00010, complete in this genome)
Step 1: Oxaloacetate + Acetyl-CoA => Citrate. Citrate + CoA <=> Acetyl-CoA + H2O + Oxaloacetate (R00351, EC 2.3.3.1, 2.3.3.5). Catalysed by citrate synthase: RE92_03880.
Step 2: Citrate => Isocitrate. Citrate <=> cis-Aconitate + H2O (R01325, EC 4.2.1.3). Catalysed by aconitate hydratase: RE92_07990. Then: Isocitrate <=> cis-Aconitate + H2O (R01900, EC 4.2.1.3). Catalysed by aconitate hydratase: RE92_07990. Alternatively: Citrate <=> Isocitrate (R01324, EC 4.2.1.3). Catalysed by aconitate hydratase: RE92_07990.
Step 3: Isocitrate => 2-Oxoglutarate. Isocitrate + NADP+ <=> Oxalosuccinate + NADPH + H+ (R01899, EC 1.1.1.42). Catalysed by isocitrate dehydrogenase: RE92_03875. Then: Oxalosuccinate <=> 2-Oxoglutarate + CO2 (R00268, EC 1.1.1.42). Catalysed by isocitrate dehydrogenase: RE92_03875. Alternatively: Isocitrate + NADP+ <=> 2-Oxoglutarate + CO2 + NADPH + H+ (R00267, EC 1.1.1.42). Catalysed by isocitrate dehydrogenase: RE92_03875.

Ornithine biosynthesis, glutamate => ornithine (module M00028, complete in this genome)
Step 1: L-Glutamate => N-Acetyl-L-glutamate. Acetyl-CoA + L-Glutamate <=> CoA + N-Acetyl-L-glutamate (R00259, EC 2.3.1.1). Catalysed by amino-acid N-acetyltransferase: RE92_20065; glutamate N-acetyltransferase / amino-acid N-acetyltransferase: RE92_14330; N-acetylglutamate synthase: RE92_17485.
Step 2: N-Acetyl-L-glutamate => N-Acetyl-L-glutamate 5-phosphate. ATP + N-Acetyl-L-glutamate <=> ADP + N-Acetyl-L-glutamate 5-phosphate (R02649, EC 2.7.2.8). Catalysed by acetylglutamate kinase: RE92_14335.
Step 3: N-Acetyl-L-glutamate 5-phosphate => N-Acetyl-L-glutamate 5-semialdehyde. N-Acetyl-L-glutamate 5-semialdehyde + Orthophosphate + NADP+ <=> N-Acetyl-L-glutamate 5-phosphate + NADPH + H+ (R03443, EC 1.2.1.38). Catalysed by N-acetyl-gamma-glutamyl-phosphate reductase: argC (RE92_14325).
Step 4: N-Acetyl-L-glutamate 5-semialdehyde => N-Acetylornithine. N-Acetylornithine + 2-Oxoglutarate <=> N-Acetyl-L-glutamate 5-semialdehyde + L-Glutamate (R02283, EC 2.6.1.11). Catalysed by acetylornithine/N-succinyldiaminopimelate aminotransferase: RE92_14340.
Step 5: N-Acetylornithine => L-Ornithine. N-Acetylornithine + L-Glutamate <=> L-Ornithine + N-Acetyl-L-glutamate (R02282, EC 2.3.1.35). Catalysed by glutamate N-acetyltransferase / amino-acid N-acetyltransferase: RE92_14330.

Leucine biosynthesis, 2-oxoisovalerate => 2-oxoisocaproate (module M00432, complete in this genome)
Step 1: 3-Methyl-2-oxobutanoic acid + Acetyl-CoA => alpha-Isopropylmalate. alpha-Isopropylmalate + CoA <=> Acetyl-CoA + 3-Methyl-2-oxobutanoic acid + H2O (R01213, EC 2.3.3.13). Catalysed by 2-isopropylmalate synthase: RE92_03255, RE92_04800, RE92_23665.
Step 2: alpha-Isopropylmalate => (2R,3S)-3-Isopropylmalate. alpha-Isopropylmalate <=> 2-Isopropylmaleate + H2O (R03968, EC 4.2.1.33). Catalysed by 3-isopropylmalate/(R)-2-methylmalate dehydratase large subunit: RE92_22480; 3-isopropylmalate/(R)-2-methylmalate dehydratase small subunit: RE92_22485. Then: (2R,3S)-3-Isopropylmalate <=> 2-Isopropylmaleate + H2O (R04001, EC 4.2.1.33). Catalysed by 3-isopropylmalate/(R)-2-methylmalate dehydratase large subunit: RE92_22480; 3-isopropylmalate/(R)-2-methylmalate dehydratase small subunit: RE92_22485.
Step 3: (2R,3S)-3-Isopropylmalate => 4-Methyl-2-oxopentanoate. (2R,3S)-3-Isopropylmalate + NAD+ <=> (2S)-2-Isopropyl-3-oxosuccinate + NADH + H+ (R04426, EC 1.1.1.85). Catalysed by 3-isopropylmalate dehydrogenase: RE92_04795. Then: 4-Methyl-2-oxopentanoate + CO2 <=> (2S)-2-Isopropyl-3-oxosuccinate (R01652). Non-enzymatic.

Ectoine biosynthesis, aspartate => ectoine (module M00033, partly present)
Step 1: L-Aspartate => 4-Phospho-L-aspartate. ATP + L-Aspartate <=> ADP + 4-Phospho-L-aspartate (R00480, EC 2.7.2.4). Catalysed by aspartate kinase: RE92_02120, RE92_21570.
Step 2: 4-Phospho-L-aspartate => L-Aspartate 4-semialdehyde. L-Aspartate 4-semialdehyde + Orthophosphate + NADP+ <=> 4-Phospho-L-aspartate + NADPH + H+ (R02291, EC 1.2.1.11). Catalysed by aspartate-semialdehyde dehydrogenase: RE92_02125.
Step 3: L-Aspartate 4-semialdehyde => L-2,4-Diaminobutanoate. L-Glutamate + L-Aspartate 4-semialdehyde <=> 2-Oxoglutarate + L-2,4-Diaminobutanoate (R06977, EC 2.6.1.76). Catalysed by diaminobutyrate-2-oxoglutarate transaminase: RE92_00500, RE92_23240.
Step 4: L-2,4-Diaminobutanoate => N(gamma)-Acetyldiaminobutyrate. Reaction R06978. No gene is listed for this step.
Step 5: N(gamma)-Acetyldiaminobutyrate => Ectoine. Reaction R06979. No gene is listed for this step.

Isoleucine biosynthesis, pyruvate => 2-oxobutanoate (module M00535, partly present)
Step 1: Pyruvate => (R)-2-Methylmalate. Reaction R07399. No gene is listed for this step.
Step 2: (R)-2-Methylmalate => 2-Methylmaleate. (R)-2-Methylmalate <=> 2-Methylmaleate + H2O (R03896, EC 4.2.1.35). Catalysed by 3-isopropylmalate/(R)-2-methylmalate dehydratase large subunit: RE92_22480; 3-isopropylmalate/(R)-2-methylmalate dehydratase small subunit: RE92_22485.
Step 3: 2-Methylmaleate => D-erythro-3-Methylmalate. 2-Methylmaleate + H2O <=> D-erythro-3-Methylmalate (R03898, EC 4.2.1.35). Catalysed by 3-isopropylmalate/(R)-2-methylmalate dehydratase large subunit: RE92_22480; 3-isopropylmalate/(R)-2-methylmalate dehydratase small subunit: RE92_22485.
Step 4: D-erythro-3-Methylmalate => 2-Oxobutanoate. 2-Oxobutanoate + CO2 + NADH + H+ <=> D-erythro-3-Methylmalate + NAD+ (R00994, EC 1.1.1.85). Catalysed by 3-isopropylmalate dehydrogenase: RE92_04795.

Further reactions
2-Oxoglutarate => Succinyl-CoA. 2-Oxoglutarate + CoA + NAD+ <=> Succinyl-CoA + CO2 + NADH + H+ (R08549, EC 1.2.1.105). Catalysed by 2-oxoglutarate dehydrogenase E1 component: RE92_04920; dihydrolipoyl dehydrogenase: RE92_08585, RE92_21740, RE92_23205; 2-oxoglutarate dehydrogenase E2 component (dihydrolipoamide succinyltransferase): RE92_04915.
2-Oxoadipate => Glutaryl-CoA. 2-Oxoadipate + CoA + NAD+ <=> Glutaryl-CoA + CO2 + NADH + H+ (R01933, EC 1.2.1.-). Catalysed by dihydrolipoyl dehydrogenase: RE92_08585, RE92_21740, RE92_23205; 2-oxoglutarate dehydrogenase E2 component (dihydrolipoamide succinyltransferase): RE92_04915.
2-Oxoadipate <=> L-2-Aminoadipate. L-2-Aminoadipate + 2-Oxoglutarate <=> 2-Oxoadipate + L-Glutamate (R01939, EC 2.6.1.39). Catalysed by 2-aminoadipate transaminase: RE92_04530, RE92_20310.
Pyruvate => Acetyl-CoA. Pyruvate + CoA + NAD+ <=> Acetyl-CoA + CO2 + NADH + H+ (R00209, EC 1.2.1.104). Catalysed by pyruvate dehydrogenase E1 component subunit alpha: RE92_23190; pyruvate dehydrogenase E1 component subunit beta: RE92_23195; dihydrolipoyl dehydrogenase: RE92_08585, RE92_21740, RE92_23205; pyruvate dehydrogenase E2 component (dihydrolipoyllysine-residue acetyltransferase): RE92_23200.
Pyruvate => Acetyl-CoA. 2 Reduced ferredoxin + Acetyl-CoA + CO2 + 2 H+ <=> 2 Oxidized ferredoxin + Pyruvate + CoA (R01196, EC 1.2.7.1). Catalysed by pyruvate ferredoxin oxidoreductase alpha subunit: RE92_21865; pyruvate ferredoxin oxidoreductase gamma subunit: RE92_21860.
(S)-2-Acetolactate => (R)-Acetoin. (S)-2-Acetolactate <=> (R)-Acetoin + CO2 (R02948, EC 4.1.1.5). Catalysed by acetolactate decarboxylase: RE92_01690.
3-Methyl-2-oxobutanoic acid => 2-Methylpropanoyl-CoA. 3-Methyl-2-oxobutanoic acid + CoA + NAD+ <=> 2-Methylpropanoyl-CoA + CO2 + NADH + H+ (R01210, EC 1.2.1.25). Catalysed by 2-oxoisovalerate dehydrogenase E1 component subunit alpha: RE92_21745; 2-oxoisovalerate dehydrogenase E1 component subunit beta: RE92_21750; dihydrolipoyl dehydrogenase: RE92_08585, RE92_21740, RE92_23205; 2-oxoisovalerate dehydrogenase E2 component (dihydrolipoyl transacylase): RE92_21755.
2-Oxobutanoate => Propanoyl-CoA. 2 Oxidized ferredoxin + 2-Oxobutanoate + CoA <=> 2 Reduced ferredoxin + Propanoyl-CoA + CO2 + 2 H+ (R01199, EC 1.2.7.1). Catalysed by pyruvate ferredoxin oxidoreductase alpha subunit: RE92_21865; pyruvate ferredoxin oxidoreductase gamma subunit: RE92_21860.
2-Oxobutanoate <=> (S)-2-Aminobutanoate. (S)-2-Aminobutanoate + 2-Oxoglutarate <=> 2-Oxobutanoate + L-Glutamate (R10991, EC 2.6.1.42). Catalysed by branched-chain amino acid aminotransferase: RE92_17925.
(S)-3-Methyl-2-oxopentanoic acid => (S)-2-Methylbutanoyl-CoA. (S)-3-Methyl-2-oxopentanoic acid + CoA + NAD+ <=> (S)-2-Methylbutanoyl-CoA + CO2 + NADH + H+ (R03171, EC 1.2.1.25). Catalysed by 2-oxoisovalerate dehydrogenase E1 component subunit alpha: RE92_21745; 2-oxoisovalerate dehydrogenase E1 component subunit beta: RE92_21750; dihydrolipoyl dehydrogenase: RE92_08585, RE92_21740, RE92_23205; 2-oxoisovalerate dehydrogenase E2 component (dihydrolipoyl transacylase): RE92_21755.
alpha-Isopropylmalate => (2R,3S)-3-Isopropylmalate. (2R,3S)-3-Isopropylmalate <=> alpha-Isopropylmalate (R10170, EC 4.2.1.33). Catalysed by 3-isopropylmalate/(R)-2-methylmalate dehydratase large subunit: RE92_22480; 3-isopropylmalate/(R)-2-methylmalate dehydratase small subunit: RE92_22485.
(2R,3S)-3-Isopropylmalate => 4-Methyl-2-oxopentanoate. (2R,3S)-3-Isopropylmalate + NAD+ <=> 4-Methyl-2-oxopentanoate + CO2 + NADH + H+ (R10052, EC 1.1.1.85). Catalysed by 3-isopropylmalate dehydrogenase: RE92_04795.
4-Methyl-2-oxopentanoate <=> L-Leucine. L-Leucine + 2-Oxoglutarate <=> 4-Methyl-2-oxopentanoate + L-Glutamate (R01090, EC 2.6.1.42). Catalysed by branched-chain amino acid aminotransferase: RE92_17925.
4-Methyl-2-oxopentanoate => 3-Methylbutanoyl-CoA. 4-Methyl-2-oxopentanoate + CoA + NAD+ <=> 3-Methylbutanoyl-CoA + CO2 + NADH + H+ (R01651, EC 1.2.1.25). Catalysed by 2-oxoisovalerate dehydrogenase E1 component subunit alpha: RE92_21745; 2-oxoisovalerate dehydrogenase E1 component subunit beta: RE92_21750; dihydrolipoyl dehydrogenase: RE92_08585, RE92_21740, RE92_23205; 2-oxoisovalerate dehydrogenase E2 component (dihydrolipoyl transacylase): RE92_21755.
L-Alanine <=> Pyruvate. L-Alanine + Glyoxylate <=> Pyruvate + Glycine (R00369, EC 2.6.1.-). Catalysed by 2-aminoadipate transaminase: RE92_04530, RE92_20310.
2-(2'-Methylthio)ethylmalic acid <=> 3-(2'-Methylthio)ethylmalic acid (R08620, EC 4.2.1.170). Catalysed by 3-isopropylmalate/(R)-2-methylmalate dehydratase large subunit: RE92_22480.
Links 2-Oxo-5-methylthiopentanoic acid and Homomethionine. 2-Oxo-5-methylthiopentanoic acid + L-Amino acid <=> Homomethionine + 2-Oxo acid (R08622, EC 2.6.1.-). Catalysed by branched-chain amino acid aminotransferase: RE92_17925.
2-(3'-Methylthio)propylmalic acid <=> 3-(3'-Methylthio)propylmalic acid (R08624, EC 4.2.1.170). Catalysed by 3-isopropylmalate/(R)-2-methylmalate dehydratase large subunit: RE92_22480.
Links 2-Oxo-6-methylthiohexanoic acid and Dihomomethionine. 2-Oxo-6-methylthiohexanoic acid + L-Amino acid <=> Dihomomethionine + 2-Oxo acid (R08626, EC 2.6.1.-). Catalysed by branched-chain amino acid aminotransferase: RE92_17925.
2-(4'-Methylthio)butylmalic acid <=> 3-(4'-Methylthio)butylmalic acid (R08628, EC 4.2.1.170). Catalysed by 3-isopropylmalate/(R)-2-methylmalate dehydratase large subunit: RE92_22480.
2-(5'-Methylthio)pentylmalic acid <=> 3-(5'-Methylthio)pentylmalic acid (R08634, EC 4.2.1.170). Catalysed by 3-isopropylmalate/(R)-2-methylmalate dehydratase large subunit: RE92_22480.
2-(6'-Methylthio)hexylmalic acid <=> 3-(6'-Methylthio)hexylmalic acid (R08641, EC 4.2.1.170). Catalysed by 3-isopropylmalate/(R)-2-methylmalate dehydratase large subunit: RE92_22480.
2-(7'-Methylthio)heptylmalic acid <=> 3-(7'-Methylthio)heptylmalic acid (R08645, EC 4.2.1.170). Catalysed by 3-isopropylmalate/(R)-2-methylmalate dehydratase large subunit: RE92_22480.

Modules complete in this genome
Valine/isoleucine biosynthesis, pyruvate => valine / 2-oxobutanoate => isoleucine (M00019)
Ornithine biosynthesis, glutamate => ornithine (M00028)
Citrate cycle, first carbon oxidation, oxaloacetate => 2-oxoglutarate (M00010)
Citrate cycle, second carbon oxidation, 2-oxoglutarate => oxaloacetate (M00011)
Leucine biosynthesis, 2-oxoisovalerate => 2-oxoisocaproate (M00432)
Pyruvate oxidation, pyruvate => acetyl-CoA (M00307)

Related pathways
Citrate cycle (TCA cycle); Arginine biosynthesis; Alanine, aspartate and glutamate metabolism; Glycine, serine and threonine metabolism; Cysteine and methionine metabolism; Valine, leucine and isoleucine biosynthesis; Lysine biosynthesis; Lysine degradation; Pyruvate metabolism; Propanoate metabolism; Methane metabolism
